Pathway: Fatty acid metabolism - Wolbachia endosymbiont of Zaprionus tsacasi
KEGG pathway wezt01212
Organism: Wolbachia endosymbiont of Zaprionus tsacasi (Prokaryotes > Bacteria > Alphaproteobacteria > Wolbachia)
Genes are placed on KEGG's reference pathway by orthology. The organism may not use every step.
Only part of this genome's gene assignments is listed here.
Class: Pathway map

Fatty acid biosynthesis, elongation (module M00083, complete in this genome)
Step 1: Acetyl-[acyl-carrier protein] + Malonyl-[acyl-carrier protein] => Acetoacetyl-[acp]. Acetyl-[acyl-carrier protein] + Malonyl-[acyl-carrier protein] <=> Acetoacetyl-[acp] + CO2 + Acyl-carrier protein (R04355, EC 2.3.1.179). Catalysed by 3-oxoacyl-[acyl-carrier-protein] synthase II: fabF (R0F63_02725).
Step 2: Acetoacetyl-[acp] => (3R)-3-Hydroxybutanoyl-[acyl-carrier protein]. (3R)-3-Hydroxybutanoyl-[acyl-carrier protein] + NADP+ <=> Acetoacetyl-[acp] + NADPH + H+ (R04533, EC 1.1.1.100). Catalysed by 3-oxoacyl-[acyl-carrier protein] reductase: fabG (R0F63_05745).
Step 3: (3R)-3-Hydroxybutanoyl-[acyl-carrier protein] => But-2-enoyl-[acyl-carrier protein]. (3R)-3-Hydroxybutanoyl-[acyl-carrier protein] <=> But-2-enoyl-[acyl-carrier protein] + H2O (R04428, EC 4.2.1.59). Catalysed by 3-hydroxyacyl-[acyl-carrier-protein] dehydratase: fabZ (R0F63_02190).
Step 4: But-2-enoyl-[acyl-carrier protein] => Butyryl-[acp]. Reaction R04429 or R04430.
Step 5: Butyryl-[acp] + Malonyl-[acyl-carrier protein] => 3-Oxohexanoyl-[acp]. Butyryl-[acp] + Malonyl-[acyl-carrier protein] <=> 3-Oxohexanoyl-[acp] + CO2 + Acyl-carrier protein (R04952, EC 2.3.1.179). Catalysed by 3-oxoacyl-[acyl-carrier-protein] synthase II: fabF.
Step 6: 3-Oxohexanoyl-[acp] => (3R)-3-Hydroxyhexanoyl-[acyl-carrier protein]. (3R)-3-Hydroxyhexanoyl-[acyl-carrier protein] + NADP+ <=> 3-Oxohexanoyl-[acp] + NADPH + H+ (R04953, EC 1.1.1.100). Catalysed by 3-oxoacyl-[acyl-carrier protein] reductase: fabG.
Step 7: (3R)-3-Hydroxyhexanoyl-[acyl-carrier protein] => trans-Hex-2-enoyl-[acp]. (3R)-3-Hydroxyhexanoyl-[acyl-carrier protein] <=> trans-Hex-2-enoyl-[acp] + H2O (R04954, EC 4.2.1.59). Catalysed by 3-hydroxyacyl-[acyl-carrier-protein] dehydratase: fabZ.
Step 8: trans-Hex-2-enoyl-[acp] => Hexanoyl-[acp]. Reaction R04955 or R04956.
Step 9: Hexanoyl-[acp] + Malonyl-[acyl-carrier protein] => 3-Oxooctanoyl-[acp]. Hexanoyl-[acp] + Malonyl-[acyl-carrier protein] <=> 3-Oxooctanoyl-[acp] + CO2 + Acyl-carrier protein (R04957, EC 2.3.1.179). Catalysed by 3-oxoacyl-[acyl-carrier-protein] synthase II: fabF.
Step 10: 3-Oxooctanoyl-[acp] => (3R)-3-Hydroxyoctanoyl-[acyl-carrier protein]. (3R)-3-Hydroxyoctanoyl-[acyl-carrier protein] + NADP+ <=> 3-Oxooctanoyl-[acp] + NADPH + H+ (R04536, EC 1.1.1.100). Catalysed by 3-oxoacyl-[acyl-carrier protein] reductase: fabG.
Step 11: (3R)-3-Hydroxyoctanoyl-[acyl-carrier protein] => trans-Oct-2-enoyl-[acp]. (3R)-3-Hydroxyoctanoyl-[acyl-carrier protein] <=> trans-Oct-2-enoyl-[acp] + H2O (R04537, EC 4.2.1.59). Catalysed by 3-hydroxyacyl-[acyl-carrier-protein] dehydratase: fabZ.
Step 12: trans-Oct-2-enoyl-[acp] => Octanoyl-[acp]. Reaction R04958 or R04959.
Step 13: Octanoyl-[acp] + Malonyl-[acyl-carrier protein] => 3-Oxodecanoyl-[acp]. Octanoyl-[acp] + Malonyl-[acyl-carrier protein] <=> 3-Oxodecanoyl-[acp] + CO2 + Acyl-carrier protein (R04960, EC 2.3.1.179). Catalysed by 3-oxoacyl-[acyl-carrier-protein] synthase II: fabF.
Step 14: 3-Oxodecanoyl-[acp] => (3R)-3-Hydroxydecanoyl-[acyl-carrier protein]. (3R)-3-Hydroxydecanoyl-[acyl-carrier protein] + NADP+ <=> 3-Oxodecanoyl-[acp] + NADPH (R04534, EC 1.1.1.100). Catalysed by 3-oxoacyl-[acyl-carrier protein] reductase: fabG.
Step 15: (3R)-3-Hydroxydecanoyl-[acyl-carrier protein] => trans-Dec-2-enoyl-[acp]. (3R)-3-Hydroxydecanoyl-[acyl-carrier protein] <=> trans-Dec-2-enoyl-[acp] + H2O (R04535, EC 4.2.1.59). Catalysed by 3-hydroxyacyl-[acyl-carrier-protein] dehydratase: fabZ.
Step 16: trans-Dec-2-enoyl-[acp] => Decanoyl-[acp]. Reaction R04961 or R04962.
Step 17: Decanoyl-[acp] + Malonyl-[acyl-carrier protein] => 3-Oxododecanoyl-[acp]. Decanoyl-[acp] + Malonyl-[acyl-carrier protein] <=> 3-Oxododecanoyl-[acp] + CO2 + Acyl-carrier protein (R04963, EC 2.3.1.179). Catalysed by 3-oxoacyl-[acyl-carrier-protein] synthase II: fabF.
Step 18: 3-Oxododecanoyl-[acp] => (3R)-3-Hydroxydodecanoyl-[acyl-carrier protein]. (3R)-3-Hydroxydodecanoyl-[acyl-carrier protein] + NADP+ <=> 3-Oxododecanoyl-[acp] + NADPH + H+ (R04964, EC 1.1.1.100). Catalysed by 3-oxoacyl-[acyl-carrier protein] reductase: fabG.
Step 19: (3R)-3-Hydroxydodecanoyl-[acyl-carrier protein] => trans-Dodec-2-enoyl-[acp]. (3R)-3-Hydroxydodecanoyl-[acyl-carrier protein] <=> trans-Dodec-2-enoyl-[acp] + H2O (R04965, EC 4.2.1.59). Catalysed by 3-hydroxyacyl-[acyl-carrier-protein] dehydratase: fabZ.
Step 20: trans-Dodec-2-enoyl-[acp] => Dodecanoyl-[acyl-carrier protein]. Reaction R04724 or R04725.
Step 21: Dodecanoyl-[acyl-carrier protein] + Malonyl-[acyl-carrier protein] => 3-Oxotetradecanoyl-[acp]. Dodecanoyl-[acyl-carrier protein] + Malonyl-[acyl-carrier protein] <=> 3-Oxotetradecanoyl-[acp] + CO2 + Acyl-carrier protein (R04726, EC 2.3.1.179). Catalysed by 3-oxoacyl-[acyl-carrier-protein] synthase II: fabF.
Step 22: 3-Oxotetradecanoyl-[acp] => (3R)-3-Hydroxytetradecanoyl-[acyl-carrier protein]. (3R)-3-Hydroxytetradecanoyl-[acyl-carrier protein] + NADP+ <=> 3-Oxotetradecanoyl-[acp] + NADPH + H+ (R04566, EC 1.1.1.100). Catalysed by 3-oxoacyl-[acyl-carrier protein] reductase: fabG.
Step 23: (3R)-3-Hydroxytetradecanoyl-[acyl-carrier protein] => trans-Tetradec-2-enoyl-[acp]. (3R)-3-Hydroxytetradecanoyl-[acyl-carrier protein] <=> trans-Tetradec-2-enoyl-[acp] + H2O (R04568, EC 4.2.1.59). Catalysed by 3-hydroxyacyl-[acyl-carrier-protein] dehydratase: fabZ.
Step 24: trans-Tetradec-2-enoyl-[acp] => Tetradecanoyl-[acp]. Reaction R04966 or R04967.
Step 25: Tetradecanoyl-[acp] + Malonyl-[acyl-carrier protein] => 3-Oxohexadecanoyl-[acp]. Tetradecanoyl-[acp] + Malonyl-[acyl-carrier protein] <=> 3-Oxohexadecanoyl-[acp] + CO2 + Acyl-carrier protein (R04968, EC 2.3.1.179). Catalysed by 3-oxoacyl-[acyl-carrier-protein] synthase II: fabF.
Step 26: 3-Oxohexadecanoyl-[acp] => (3R)-3-Hydroxypalmitoyl-[acyl-carrier protein]. (3R)-3-Hydroxypalmitoyl-[acyl-carrier protein] + NADP+ <=> 3-Oxohexadecanoyl-[acp] + NADPH + H+ (R04543, EC 1.1.1.100). Catalysed by 3-oxoacyl-[acyl-carrier protein] reductase: fabG.
Step 27: (3R)-3-Hydroxypalmitoyl-[acyl-carrier protein] => trans-Hexadec-2-enoyl-[acp]. (3R)-3-Hydroxypalmitoyl-[acyl-carrier protein] <=> trans-Hexadec-2-enoyl-[acp] + H2O (R04544, EC 4.2.1.59). Catalysed by 3-hydroxyacyl-[acyl-carrier-protein] dehydratase: fabZ.
Step 28: trans-Hexadec-2-enoyl-[acp] => Hexadecanoyl-[acp]. Reaction R04969 or R04970.

Further reactions
* Malonyl-CoA => Malonyl-[acyl-carrier protein]. Malonyl-CoA + Acyl-carrier protein <=> CoA + Malonyl-[acyl-carrier protein] (R01626, EC 2.3.1.39). Catalysed by [acyl-carrier-protein] S-malonyltransferase: fabD (R0F63_01105).
* Hexadecanoyl-[acp] => 3-Oxostearoyl-[acp]. Hexadecanoyl-[acp] + Malonyl-[acyl-carrier protein] <=> 3-Oxostearoyl-[acp] + Acyl-carrier protein + CO2 (R07762, EC 2.3.1.179). Catalysed by 3-oxoacyl-[acyl-carrier-protein] synthase II: fabF.
* 3-Oxostearoyl-[acp] => (3R)-3-Hydroxyoctadecanoyl-[acyl-carrier protein]. 3-Oxostearoyl-[acp] + NADPH + H+ <=> (3R)-3-Hydroxyoctadecanoyl-[acyl-carrier protein] + NADP+ (R07763, EC 1.1.1.100). Catalysed by 3-oxoacyl-[acyl-carrier protein] reductase: fabG.
* (3R)-3-Hydroxyoctadecanoyl-[acyl-carrier protein] => (2E)-Octadecenoyl-[acp]. (3R)-3-Hydroxyoctadecanoyl-[acyl-carrier protein] <=> (2E)-Octadecenoyl-[acp] + H2O (R07764, EC 2.3.1.-, 4.2.1.-). Catalysed by 3-hydroxyacyl-[acyl-carrier-protein] dehydratase: fabZ.

Modules complete in this genome
* Fatty acid biosynthesis, elongation (M00083)
